One subsystem of Path2Models BMID000000142788, a genome-scale metabolic model of Bordetella bronchiseptica 253: 5 reactions and 11 genes.
The model assigns no subsystems; reactions are grouped by the KEGG pathway of their KEGG reaction, so a group may be only a fragment of its pathway. Arrows are two-way because the pipeline did not curate directions.

- H(+) + ADP + phosphate + UDP-N-acetylmuramoyl-L-alanyl-D-glutamate(4-) <=> UDP-N-acetylmuramoyl-L-alaninate(3-) + ATP + D-glutamate in the intracellular. UDP-N-acetylmuramoyl-L-alanine:D-glutamate ligase(ADP-forming) (EC 6.3.2.9), encoded by BN112_4215.
- H(+) + UDP-N-acetylmuramoyl-L-alaninate(3-) + ADP + phosphate <=> ATP + L-alanine zwitterion + UDP-N-acetyl-alpha-D-muramate in the intracellular. UDP-N-acetylmuramate:L-alanine ligase (ADP-forming) (EC 6.3.2.8), encoded by BN112_4218.
- H2O + L-glutamine zwitterion <=> NH4(+) + L-glutamate in the intracellular. L-Glutamine amidohydrolase (EC 1.4.1.13, 1.4.7.1, 3.5.1.2, 3.5.1.38, 4.3.3.6, 6.3.5.4, 6.3.5.5), encoded by BN112_0756.
- H2O + NAD(+) + L-glutamate <=> H(+) + NADH(2-) + NH4(+) + 2-oxoglutarate in the intracellular. L-glutamate:NAD+ oxidoreductase (deaminating) (EC 1.4.1.2, 1.4.1.3, 1.4.1.4), encoded by BN112_0462 or BN112_3887 or BN112_1109 or BN112_2402 or BN112_3589 or BN112_3590 or BN112_3700 or BN112_4794.
- H2O + NADP(+) + L-glutamate <=> H(+) + NH4(+) + 2-oxoglutarate + NADPH in the intracellular. L-Glutamate:NADP+ oxidoreductase (deaminating) (EC 1.4.1.13, 1.4.1.2, 1.4.1.3, 1.4.1.4), encoded by BN112_0462 or BN112_3887 or BN112_1109 or BN112_2402 or BN112_3589 or BN112_3590 or BN112_3700 or BN112_4794.

Subsystem: D-Glutamine and D-glutamate metabolism